Methylcitrate cycle in Mycobacterium tuberculosis H37Rv
Subsystem of Galagan2015 (erolkavvas/iEK1011_materials), a genome-scale metabolic model of Mycobacterium tuberculosis H37Rv. It holds 4 reactions and 6 genes.

1. methycitrate synthase, prpC (R82)
   PROPIONYLCOA + OA -> 2METHYLCITRATE + COA  (cytoplasm)
   Genes: prpC

2. 2-methylcitrate dehydrase, prpD (R83)
   2METHYLCITRATE -> 2METHYLCISACONITATE  (cytoplasm)
   Genes: prpD

3. aconitate hydratase, can (R84)
   2METHYLCISACONITATE -> METHYLISOCITRATE  (cytoplasm)
   Genes: acn

4. 2-methylisocitrate lyase (R85)
   METHYLISOCITRATE -> SUCC + PYR  (cytoplasm)
   Genes: icl1 or (aceAa and aceAb)